P1_A3 (Mvgnu/glyclact): Pyruvate metabolism
Organism: an organism or community that the file does not name
13 reactions and 16 genes.
The model file names no subsystems; reactions are grouped by the subsystem or pathway that their identifiers have in BiGG, VMH, KEGG or MetaCyc, so a group may be only a fragment of its pathway.

1. 2-alpha-Hydroxyethylthiamine diphosphate lipoamide (ACLS_d)
   Hydroxy ethyl Thiamin diphosphate + Lipoamide ⇌ S-Acetyldihydrolipoamide + Thiamine diphosphate  (cytosol)
   Genes: LPDLLENK_03622 and LPDLLENK_03623

2. Acetyl-CoA synthetase (ACS), EC 6.2.1.1
   Acetate + ATP + CoA → Acetyl-CoA + AMP + Diphosphate  (cytosol)
   Genes: LPDLLENK_00383

3. Acetaldehyde dehydrogenase (acetylating) (ACALD), EC 1.2.1.10
   Acetaldehyde + CoA + NAD+ ⇌ Acetyl-CoA + H+ + NADH  (cytosol)
   Genes: LPDLLENK_01554

4. Succinyl-CoA:acetate CoA transferase (SUCOAACTr), EC 2.8.3.18
   Acetate + Succinyl-CoA ⇌ Acetyl-CoA + Succinate  (cytosol)
   Genes: LPDLLENK_03505

5. Aldose reductase (acetol) (ALR3)
   Acetol cytosol + H+ + NADPH → (S)-Propane-1,2-diol + NADP+  (cytosol)

6. Sodium transport out via ABC system (NAabcO), EC 3.6.3.15, 3.6.3.7
   ATP [cytosol] + H2O [cytosol] + Sodium [cytosol] → ADP [cytosol] + H+ [cytosol] + Sodium [extracellular space] + Phosphate [cytosol]
   Genes: LPDLLENK_03998

7. Oxaloacetate decarboxylase sodium pump (OAADCS)
   H+ [cytosol] + 2 Sodium [cytosol] + Oxaloacetate [cytosol] → CO2 [cytosol] + 2 Sodium [periplasm] + Pyruvate [cytosol]
   Genes: LPDLLENK_04644

8. D-lactate dehydrogenase (LDH_D), EC 1.1.1.28
   D-Lactate + NAD+ ⇌ H+ + NADH + Pyruvate  (cytosol)
   Genes: LPDLLENK_00264 or LPDLLENK_00477

9. Alcohol dehydrogenase  reverse rxn  acetaldehyde   ethanol (ALCD2ir), EC 1.1.1.1, 1.1.1.71
   Acetaldehyde + H+ + NADH ⇌ Ethanol + NAD+  (cytosol)
   Genes: LPDLLENK_01748 or LPDLLENK_04534

10. Alcohol dehydrogenase (ethanol) (ALCD2x), EC 1.1.1.1, 1.1.1.71
   Ethanol + NAD+ ⇌ Acetaldehyde + H+ + NADH  (cytosol)
   Genes: LPDLLENK_00395 or LPDLLENK_01609 or LPDLLENK_04534

11. GLYCS_I
   Reduced glutathione + Methylglyoxal → (R)-S-Lactoylglutathione  (cytosol)
   Genes: LPDLLENK_02632 or LPDLLENK_03144

12. GLYCS_II
   H2O + (R)-S-Lactoylglutathione → Reduced glutathione + H+ + L-Lactate  (cytosol)
   Genes: LPDLLENK_01746

13. Lactate racemase (LacR), EC 5.1.2.1
   L-Lactate ⇌ D-Lactate  (cytosol)